Fluorobenzoate degradation - Citrobacter sp. CRE-46
KEGG pathway cie00364
Organism: Citrobacter sp. CRE-46 (Prokaryotes > Bacteria > Enterobacteria > Citrobacter)
The steps and any description are KEGG's general ones. This genome's genes are matched to them by orthology.
Only part of this genome's gene assignments is listed here.
Class: Metabolism > Xenobiotics biodegradation and metabolism

## Reactions
5-Fluoromuconolactone => 2-Maleylacetate. 5-Fluoromuconolactone + H2O <=> 2-Maleylacetate + Hydrofluoric acid (R08120, EC 3.1.1.45). Catalysed by carboxymethylenebutenolidase: AN232_03880.
4-Fluoromuconolactone => 2-Maleylacetate. 4-Fluoromuconolactone + H2O <=> 2-Maleylacetate + Hydrofluoric acid (R08121, EC 3.1.1.45). Catalysed by carboxymethylenebutenolidase: AN232_03880.
